AGORA2 Staphylococcus xylosus NJ: Cholesterol metabolism
Organism: Staphylococcus xylosus NJ
5 reactions and 6 genes.

reaction | equation | compartment | EC | gene rule | PMID
DMATT: Dimethylallyltranstransferase | Dimethylallyl diphosphate + Isopentenyl diphosphate → Geranyl diphosphate + Diphosphate | cytosol | 2.5.1.1 | g.31520.CDS.2234 | -
GRTT: Geranyltranstransferase | Geranyl diphosphate + Isopentenyl diphosphate → Farnesyl diphosphate + Diphosphate | cytosol | 2.5.1.10 | ((g.31520.CDS.2234)) or ((g.31520.CDS.2234)) | -
FRDPFT: farnesyl-diphosphate:farnesyl-diphosphate farnesyltransferase (4,4-diapophytoene forming) | 2 Farnesyl diphosphate → Dehydrosqualene + 2 Diphosphate | cytosol | - | g.31520.CDS.2047 or g.31520.CDS.1226 | -
FRTT: Farnesyltranstransferase | Farnesyl diphosphate + Isopentenyl diphosphate → 2-trans,6-trans,10-trans-geranylgeranyl diphosphate(3-) + Diphosphate | cytosol | 2.5.1.29 | ((g.31520.CDS.2347)) or ((g.31520.CDS.2328)) | -
FT: Farnesyltranstransferase (Trans, Trans, Cis-Geranylgeranyl Diphosphate-Generating) | Farnesyl diphosphate + Isopentenyl diphosphate → Diphosphate + trans,trans,cis-Geranylgeranyl diphosphate | cytosol | 2.5.1.- | g.31520.CDS.2077 | -

Genes: g.31520.CDS.2234, g.31520.CDS.2047, g.31520.CDS.1226, g.31520.CDS.2347, g.31520.CDS.2328, g.31520.CDS.2077